# Glycolysis / Gluconeogenesis - Francisella tularensis subsp. holarctica FSC200
KEGG pathway fti00010
Organism: Francisella tularensis subsp. holarctica FSC200 (Prokaryotes > Bacteria > other Gammaproteobacteria > Francisella)
Genes are placed on KEGG's reference pathway by orthology. The organism may not use every step.
Class: Metabolism > Carbohydrate metabolism

[Gluconeogenesis, oxaloacetate => fructose-6P (module M00003, complete in this genome)]
Step 1: Oxaloacetate => Phosphoenolpyruvate. ATP + Oxaloacetate <=> ADP + Phosphoenolpyruvate + CO2 (R00341, EC 4.1.1.49). Catalysed by phosphoenolpyruvate carboxykinase (ATP): pckA (FTS_1577).
Step 2: Phosphoenolpyruvate <=> 2-Phospho-D-glycerate. 2-Phospho-D-glycerate <=> Phosphoenolpyruvate + H2O (R00658, EC 4.2.1.11). Catalysed by enolase 1/2/3: eno (FTS_1491).
Step 3: 2-Phospho-D-glycerate <=> 3-Phospho-D-glycerate (R01518, EC 5.4.2.12). Catalysed by 2,3-bisphosphoglycerate-independent phosphoglycerate mutase: gpmI (FTS_1457).
Step 4: 3-Phospho-D-glycerate <=> 3-Phospho-D-glyceroyl phosphate. ATP + 3-Phospho-D-glycerate <=> ADP + 3-Phospho-D-glyceroyl phosphate (R01512, EC 2.7.2.3). Catalysed by phosphoglycerate kinase: pgk (FTS_1118).
Step 5: 3-Phospho-D-glyceroyl phosphate <=> D-Glyceraldehyde 3-phosphate. D-Glyceraldehyde 3-phosphate + Orthophosphate + NAD+ <=> 3-Phospho-D-glyceroyl phosphate + NADH + H+ (R01061, EC 1.2.1.12). Catalysed by glyceraldehyde 3-phosphate dehydrogenase (phosphorylating): gapA (FTS_1117).
Step 6: D-Glyceraldehyde 3-phosphate <=> Glycerone phosphate (R01015, EC 5.3.1.1). Catalysed by triosephosphate isomerase (TIM): tpiA (FTS_1735).
Step 7: Glycerone phosphate + D-Glyceraldehyde 3-phosphate <=> D-Fructose 1,6-bisphosphate. D-Fructose 1,6-bisphosphate <=> Glycerone phosphate + D-Glyceraldehyde 3-phosphate (R01068, EC 4.1.2.13). Catalysed by fructose-bisphosphate aldolase, class II: fbaA (FTS_1120).
Step 8: D-Fructose 1,6-bisphosphate => D-Fructose 6-phosphate. D-Fructose 1,6-bisphosphate + H2O <=> D-Fructose 6-phosphate + Orthophosphate (R00762, EC 3.1.3.11). Catalysed by fructose-1,6-bisphosphatase II: glpX (FTS_1656).

[Pyruvate oxidation, pyruvate => acetyl-CoA (module M00307, complete in this genome)]
Step 1: Pyruvate + Thiamin diphosphate => 2-(alpha-Hydroxyethyl)thiamine diphosphate. Pyruvate + Thiamin diphosphate <=> 2-(alpha-Hydroxyethyl)thiamine diphosphate + CO2 (R00014, EC 1.2.4.1). Catalysed by pyruvate dehydrogenase E1 component: aceE (FTS_0309).
Step 2: 2-(alpha-Hydroxyethyl)thiamine diphosphate + Enzyme N6-(lipoyl)lysine <=> [Dihydrolipoyllysine-residue acetyltransferase] S-acetyldihydrolipoyllysine + Thiamin diphosphate (R03270, EC 1.2.4.1). Catalysed by pyruvate dehydrogenase E1 component: aceE.
Step 3: [Dihydrolipoyllysine-residue acetyltransferase] S-acetyldihydrolipoyllysine <=> Acetyl-CoA + Enzyme N6-(dihydrolipoyl)lysine. Acetyl-CoA + Enzyme N6-(dihydrolipoyl)lysine <=> CoA + [Dihydrolipoyllysine-residue acetyltransferase] S-acetyldihydrolipoyllysine (R02569, EC 2.3.1.12). Catalysed by pyruvate dehydrogenase E2 component (dihydrolipoyllysine-residue acetyltransferase): aceF (FTS_0310).
* Alternative to steps 1-3: Pyruvate => Acetyl-CoA. Pyruvate + CoA + NAD+ <=> Acetyl-CoA + CO2 + NADH + H+ (R00209, EC 1.2.1.104). Catalysed by pyruvate dehydrogenase E1 component: aceE; dihydrolipoyl dehydrogenase: lpdA (FTS_0311); pyruvate dehydrogenase E2 component (dihydrolipoyllysine-residue acetyltransferase): aceF.
Step 4: Enzyme N6-(dihydrolipoyl)lysine <=> Enzyme N6-(lipoyl)lysine. Enzyme N6-(dihydrolipoyl)lysine + NAD+ <=> Enzyme N6-(lipoyl)lysine + NADH + H+ (R07618, EC 1.8.1.4). Catalysed by dihydrolipoyl dehydrogenase: lpdA.

[Glycolysis (Embden-Meyerhof pathway), glucose => pyruvate (module M00001, partly present)]
Step 1: alpha-D-Glucose => alpha-D-Glucose 6-phosphate. ATP + alpha-D-Glucose <=> ADP + alpha-D-Glucose 6-phosphate (R01786, EC 2.7.1.2). Catalysed by glucokinase: glk (FTS_0395); glucokinase: FTS_1250.
Step 2: alpha-D-Glucose 6-phosphate <=> D-Fructose 6-phosphate (R13199, EC 5.3.1.9). Catalysed by glucose-6-phosphate isomerase: pgi (FTS_1442).
Step 3: D-Fructose 6-phosphate => D-Fructose 1,6-bisphosphate. Reaction R00756 or R05805. No gene is listed for this step.
Step 4: D-Fructose 1,6-bisphosphate <=> Glycerone phosphate + D-Glyceraldehyde 3-phosphate. Reaction R01068 (fbaA), as in step 7 of module M00003.
Step 5: Glycerone phosphate <=> D-Glyceraldehyde 3-phosphate. Reaction R01015 (tpiA), as in step 6 of module M00003.
Step 6: D-Glyceraldehyde 3-phosphate <=> 3-Phospho-D-glyceroyl phosphate. Reaction R01061 (gapA), as in step 5 of module M00003.
Step 7: 3-Phospho-D-glyceroyl phosphate <=> 3-Phospho-D-glycerate. Reaction R01512 (pgk), as in step 4 of module M00003.
Step 8: 3-Phospho-D-glycerate <=> 2-Phospho-D-glycerate. Reaction R01518 (gpmI), as in step 3 of module M00003.
Step 9: 2-Phospho-D-glycerate <=> Phosphoenolpyruvate. Reaction R00658 (eno), as in step 2 of module M00003.
Step 10: Phosphoenolpyruvate => Pyruvate. ATP + Pyruvate <=> ADP + Phosphoenolpyruvate (R00200, EC 2.7.1.40). Catalysed by pyruvate kinase: pyk (FTS_1119).

[Further reactions]
* beta-D-Glucose => beta-D-Glucose 6-phosphate. ATP + beta-D-Glucose <=> ADP + beta-D-Glucose 6-phosphate (R01600, EC 2.7.1.2). Catalysed by glucokinase: glk; glucokinase: FTS_1250.
* alpha-D-Glucose 6-phosphate <=> beta-D-Glucose 6-phosphate (R02739, EC 5.3.1.9). Catalysed by glucose-6-phosphate isomerase: pgi.
* alpha-D-Glucose 6-phosphate <=> beta-D-Fructose 6-phosphate (R02740, EC 5.3.1.9). Catalysed by glucose-6-phosphate isomerase: pgi.
* Pyruvate <=> Phosphoenolpyruvate. ATP + Pyruvate + Orthophosphate <=> AMP + Phosphoenolpyruvate + Diphosphate (R00206, EC 2.7.9.1). Catalysed by pyruvate, orthophosphate dikinase: ppdK (FTS_0123).
* D-Glucose 1-phosphate <=> alpha-D-Glucose 6-phosphate (R00959, EC 5.4.2.2). Catalysed by phosphoglucomutase: pgm (FTS_0486).

[Modules complete in this genome]
* Glycolysis, core module involving three-carbon compounds (M00002)
* Gluconeogenesis, oxaloacetate => fructose-6P (M00003)
* Pyruvate oxidation, pyruvate => acetyl-CoA (M00307)
